One subsystem of Alcanivorax-pacificus (paromita98/RECONSTRUCTION-OF-GENOME-SCALE-METABOLIC-MODEL), a genome-scale metabolic model of Isoalcanivorax pacificus: 3 reactions and 2 genes.

- 2 fe3 + NADH => H+ + 2 Fe2+ + NAD in the cytosol. Fe2+:NAD+ oxidoreductase (EC 1.16.1.7), no gene assigned. KEGG R00092; MetaNetX MNXR106384.
- 2 H+ + 2 O2- => H2O2 + O2 in the cytosol. Superoxide:superoxide oxidoreductase (EC 1.15.1.1), encoded by NZ_CP004387_1_1228235_1228810.
- L-Methionine + 2-Oxo acid <=> H+ + 4-methylthio 2-oxobutyrate + L-Amino acid in the cytosol. L-methionine:2-oxo-acid aminotransferase (EC 2.6.1.88), encoded by NZ_CP004387_1_3629973_3631103. KEGG R08618; MetaNetX MNXR112138.

Genes: NZ_CP004387_1_1228235_1228810, NZ_CP004387_1_3629973_3631103

Subsystem: ethylene biosynthesis III (microbes)